bile acid 7beta-dehydroxylation in an organism or community that the file does not name
Subsystem of P_copri_DSM18205 (cumbof/muODE), a genome-scale metabolic model of an organism or community that the file does not name. It holds 4 reactions and 3 genes.

1. 3-dehydro-bile acid Δ4,6-reductase, EC 1.3.1.116
   H+ + NADH + 12alpha-Hydroxy-3-oxochola-4,6-dienoate → NAD + 12-alpha-hydroxy-3 oxochol-4-enoate  (cytosol)
   Genes: NZ_GG662014_1_694

2. rxn43871_c0, EC 1.3.1.114
   H+ + NADH + 12-alpha-hydroxy-3 oxochol-4-enoate → NAD + (5beta,12alpha)-12-hydroxy-3-oxocholan-24-oate  (cytosol)
   Genes: NZ_GG662007_1_606 or NZ_GG662007_1_79

3. 3-dehydro-bile acid Δ4,6-reductase, EC 1.3.1.116
   H+ + NADH + 3-oxochol-4,6-dienoate-c0 → NAD + 3-oxochol-4-en-24-oate-c0  (cytosol)
   Genes: NZ_GG662014_1_694

4. 3-dehydro-bile acid Δ4,6-reductase, EC 1.3.1.114
   H+ + NADH + 3-oxochol-4-en-24-oate-c0 → NAD + 3-Oxo-5beta-cholanate  (cytosol)
   Genes: NZ_GG662007_1_606 or NZ_GG662007_1_79

Genes: NZ_GG662014_1_694, NZ_GG662007_1_606, NZ_GG662007_1_79